BR_LR_Cellulose (itsamit/BovineGut): Reactions with no subsystem (part 5 of 5)
Organism: an organism or community that the file does not name
726 reactions and 376 genes.

720. Acetyl-CoA:carbon-dioxide ligase (ADP-forming), EC 6.4.1.2
   Acetyl-CoA + Carboxybiotin-carboxyl-carrier protein -> Malonyl-CoA + Holo-[carboxylase]  (c0lr)
   Genes: (fig|6666666.1104740.peg.1455) and (fig|6666666.1104740.peg.1454)

721. glycogen synthase (ADPGlc), EC 2.4.1.21
   glycogen(n-1) + ADPglucose <-> Glycogen + ADP  (c0lr)
   Genes: fig|6666666.1104740.peg.980

722. 1 4 alpha glucan branching enzyme
   Phosphate + Glycogen -> Glucose-1-phosphate + glycogen(n-1)  (c0lr)
   Genes: fig|6666666.1104740.peg.979 Closed in the default model.

723. L-Lactate dehydrogenase (menaquinone), EC 1.1.2.3
   Menaquinone 8 + L-Lactate -> Menaquinol 8 + Pyruvate  (c0lr)
   Genes: fig|6666666.1104740.peg.2034 or fig|6666666.1104740.peg.1623

724. S-adenosylmethione:2-demthylmenaquinone methyltransferase (menaquinone 7)
   Menaquinone 7 + H+ + S-Adenosyl-homocysteine -> 2dmmq7 + S-Adenosyl-L-methionine  (c0lr)
   Genes: unknown gene

725. S-adenosylmethione:2-demethylmenaquinone methyltransferase
   S-Adenosyl-L-methionine + 2-Demethylmenaquinone 8 -> S-Adenosyl-homocysteine + H+ + Menaquinone 8  (c0lr)
   Genes: unknown gene

726. 1 4 dihydroxy 2 naphthoate octaprenyltransferase
   2dmmq7 + CO2 + H+ + NADH + PPi -> 1-4-Dihydroxy-2-naphthoate + all-trans-Heptaprenyl diphosphate + NAD  (c0lr)
   Genes: unknown gene